Reactions with no subsystem in an organism or community that the file does not name
Subsystem of 1496.5622.PATRIC.KEGGprot.bhi (csbl/cdifficile_diet_interactions), a genome-scale metabolic model of an organism or community that the file does not name. It holds 99 reactions and 177 genes.
The model names genes by KEGG entries, such as ome:OLMES_3581. These are probably homologs, not this organism's own genes.

- 2 GTP <=> 2 PPi + cdiGMP + 2 H+ in the cytosol. Pled (EC 2.7.7.65), encoded by ome:OLMES_3581 or slim:SCL_1167 or amol:AMOL_1366 or cdrk:B9W14_09790 or mpz:Marpi_0688 or hho:HydHO_1391 or tjr:TherJR_1765 or orm:HTY61_05640 or cpaf:C6V80_04745 or mpli:E1742_00420 or pcar:PC2016_2763 or nap:C3L23_05350 or mpy:Mpsy_3013 or dav:DESACE_08225 or dds:Ddes_2332 or mlg:CWB41_12510 or caby:Cabys_1654 or nap:C3L23_00405 or wen:wHa_01880 or aell:AELL_1564 or taf:THA_710 or cthd:CDO33_10005 or kst:KSMBR1_1896 or ahs:AHALO_2094 or acp:A2cp1_2397 or rpg:MA5_02515 or mgm:Mmc1_2943 or emt:CPZ25_011810 or mzi:HWN40_06070 or afl:Aflv_1936 or marn:LN42_03890 or ddf:DEFDS_0740 or cbol:CGC65_22630 or pseg:D3H65_14115 or deq:XM25_09230 or alp:LPB137_03155 or mbu:Mbur_1899 or mls:MSLAZ_1145 or mbu:Mbur_2108 or clj:CLJU_c28290 or mmaz:MmTuc01_3093 or mev:Metev_1159 or sul:SYO3AOP1_1477 or pdc:CDIF630_00650 or apai:APAC_0499 or dto:TOL2_C32430.
- H2O + cdiGMP <=> 5'-Phosphoguanylyl(3'->5')guanosine + H+ in the cytosol. Phosphodiesterase (Misleading) (EC 3.1.4.52), encoded by cko:CKO_00437 or pzu:PHZ_c0552 or enf:AKI40_0896 or ksc:CD178_02739 or lbq:CKQ53_14005.
- cellobiose 6-phoshate + H2O <=> beta-D-Glucose + beta-D-Glucose 6-phosphate in the cytosol. 6-Phospho-Beta-D-Glucosyl-(1->4)-D-Glucose 6-Phosphoglucohydrolase (EC 3.2.1.86), encoded by cdf:CD630_08180 or pdc:CDIF630_03362 or cdf:CD630_31360 or cdc:CD196_2731 or cdf:CD630_30960 or cdf:CD630_30950 or cdf:CD630_31240 or cdf:CD630_03890 or cdf:CD630_31150.
- 2-Dehydro-D-galactonate + NADP <=> 2,5-diketo-D-gluconate + NADPH + H+ in the cytosol. 2-dehydro-L-idonate:NADP+ 5-oxidoreductase (EC 1.1.1.274), encoded by lsi:HN6_00126.
- H2S2O3 + O-Acetyl-L-serine + trdrd <=> Acetate + Sulfite + L-Cysteine + H+ + trdox in the cytosol. O3-Acetyl-L-serine acetate-lyase (adding hydrogen sulfide) (EC 2.5.1.47, 2.5.1.49), encoded by sha:SH0593 or cdf:CD630_16650 or cdf:CD630_15940 or pfla:Pflav_073950 or cdf:CD630_18250.
- Citrate <=> Acetate + Oxaloacetate in the cytosol. Citrate Oxaloacetate-Lyase (Forming Acetate From The Pro-S Carboxymethyl Group Of Citrate) (EC 4.1.3.6), encoded by abri:DFR85_13855.
- 3 H2O + NADP + H2S <=> NADPH + 5 H+ + Sulfite in the cytosol. Hydrogen Sulfide Nadp Oxidoreductase, encoded by cdf:CD630_22330 or cdf:CD630_22320 or cdf:CD630_22310 or tto:Thethe_01567.
- 0.5 L-Isoleucine + 0.5 L-Valine + 0.5 L-Alanine + 0.25 L-Arginine + 0.5 L-Asparagine + 0.5 L-Aspartate + 0.05 L-Cysteine + 0.25 L-Glutamine + 0.5 L-Glutamate + 0.5 Glycine + 0.05 L-Histidine + 0.5 L-Leucine + 0.5 L-Lysine + 0.25 L-Methionine + 0.5 L-Phenylalanine + 0.25 L-Proline + 0.5 L-Serine + 0.5 L-Threonine + 0.05 L-Tryptophan + 0.25 L-Tyrosine + H2O + 20 ATP => Protein biosynthesis + 20 ADP + 20 Phosphate in the cytosol. Protein biosynthesis, no gene assigned.
- 0.4 Protein biosynthesis + 0.15 RNA transcription + 0.05 DNA replication + 0.05 Lipid + 0.2 Cell Wall polymer + 0.2 Cofactor Pool + 20 H2O + 20 ATP => Biomass + 20 ADP + 20 Phosphate in the cytosol. Biomass Reaction, no gene assigned.
- ATP + L-Tyrosine + L-Cysteine + 1-deoxy-D-xylulose5-phosphate => 4-Hydroxy-benzylalcohol + H2O + CO2 + PPi + AMP + L-Alanine + 2 H+ + 4-Methyl-5--2-phosphoethyl-thiazole in the cytosol. thiazole phosphate synthesis, no gene assigned.
- N-Acetylmuramoyl-Ala + H2O <=> N-Acetyl-D-muramoate + L-Alanine in the cytosol. N-Acetylmuramoyl-Ala amidohydrolase (EC 3.5.1.28), encoded by cbol:CGC65_22710 or aqt:FN924_06715 or pdc:CDIF630_03047 or phx:KGNDJEFE_00736 or cdf:CD630_07840 or aur:HMPREF9243_1865 or cdf:CD630_09720 or cpo:COPRO5265_1143 or cdf:CD630_01060 or roc:HF520_02550 or pek:FFJ24_018405 or csq:CSCA_5254 or bacq:DOE78_23035 or cdf:CD630_35630 or eat:EAT1b_2208 or cdc:CD196_1488 or ctyk:CTK_C04620 or pdc:CDIF630_03024 or cth:Cthe_0605 or cdf:CD630_18980 or carg:RSJ17_10895 or cdrk:B9W14_18950 or ctyk:CTK_C04630 or cdf:CD630_27840 or pdc:CDIF630_02416 or cbk:CLL_A3205 or cno:NT01CX_2157 or cdc:CD196_2625 or hmo:HM1_2867 or meku:HUW50_01510.
- NAD + 4-Hydroxy-benzylalcohol <=> NADH + H+ + p-Hydroxybenzaldehyde in the cytosol. 4-hydroxy-benzyl-alcohol dehydrogenase, no gene assigned.
- CTP + tRNA with a 3' cytidine <=> tRNA with a 3' CC + PPi + H+ in the cytosol. CTP:tRNA cytidylyltransferase (EC 2.7.7.72), encoded by tle:Tlet_1714 or carg:RSJ17_11065 or taci:TDSAC_1224 or cdf:CD630_24660.
- tRNA with a 3' CC + ATP <=> tRNA with a 3' CCA end + PPi + H+ in the cytosol. ATP:tRNA adenylyltransferase (EC 2.7.7.72), encoded by tle:Tlet_1714 or carg:RSJ17_11065 or taci:TDSAC_1224 or cdf:CD630_24660.
- Succinyl-CoA + CO2 + H+ + Reducedferredoxin <=> CoA + 2-Oxoglutarate + Oxidizedferredoxin in the cytosol. 2-oxoglutarate synthase (EC 1.2.7.3), encoded by pdc:CDIF630_02431 or cdf:CD630_01180 or cdf:CD630_01150 or pfu:PF1771 or cdf:CD630_01170 or cdf:CD630_21980 or cdf:CD630_21970 or cdf:CD630_21991 or cdf:CD630_01160.
- Adenylylselenate + ATP <=> 3'-Phosphoadenylylselenate + ADP + H+ in the cytosol. ATP:adenylylsulfate 3'-phosphotransferase (EC 2.7.1.25), encoded by age:AA314_06455 or dvn:HQ394_03370 or cace:CACET_c13400 or azz:DEW08_13305 or siw:GH266_22410.
- Dihydrolipoamide + NAD <=> Lipoamide + NADH + H+ in the cytosol. Dihydrolipoamide Dehydrogenase (EC 1.8.1.4), encoded by cdc:CD196_0040 or cdc:CD196_0669.
- Pyruvate + H+ + Lipoamide => CO2 + S-Acetyldihydrolipoamide in the cytosol. PYRUVATEDECARB-RXN (EC 1.2.4.1), encoded by smf:Smon_1218 or lhf:JCM16775_0837.
- H+ + 3-Methyl-2-oxobutanoate + Lipoamide => S-(2-Methylpropionyl)-dihydrolipoamide + CO2 in the cytosol. 3-Methyl-2-Oxobutanoate:Lipoamide Oxidoreductase(Decarboxylating And Acceptor-2-Methylpropanoylating) (EC 1.2.4.4), encoded by vbs:EGM51_15505.
- 2-Oxo-3-methylvalerate + H+ + Lipoamide <=> S-(2-Methylbutanoyl)-dihydrolipoamide + CO2 in the cytosol. 2-oxoisovalerate dehydrogenase, putative / 3-methyl-2-oxobutanoate dehydrogenase, putative / branched-chain alpha-keto acid dehydrogenase E1 alpha subunit, putative (EC 1.2.4.4), encoded by vbs:EGM51_15505.
- UDP-glucose + H2O + NAD => UDPglucuronate + NADH + 4 H+ in the cytosol. Udp Glucose Nad 6 Oxidoreductase, encoded by cdc:CD196_2612.
- Base Q + tRNA guanine <=> tRNA queuine + Guanine in the cytosol. tRNA-guanine:queuine tRNA-ribosyltransferase (EC 2.4.2.29), encoded by cdf:CD630_28020 or psf:PSE_3210.
- Vitamin K + NADH + H+ <=> Reduced Vitamin K + NAD in the cytosol. NADH:(quinone-acceptor) oxidoreductase (EC 1.6.5.2), encoded by dto:TOL2_C35980 or dwd:DSCW_49790 or cdf:CD630_08100 or dat:HRM2_16600 or poa:CW731_01790 or pdc:CDIF630_01622 or mhi:Mhar_2273 or faq:G5B39_00275 or bbp:BBPR_1114.
- Cyanoglycoside + H2O <=> Cyanohydrin + D-Glucose in the cytosol. Cyanoglycoside glucohydrolase (EC 3.2.1.21), encoded by now:GBF35_11770.
- Selenomethionine + H2O + ATP <=> Se-Adenosylselenomethionine + Phosphate + PPi + H+ in the cytosol. Atp:L-Selenomethione S-Adenosyltransferase (EC 2.5.1.6), encoded by cdf:CD630_01300.
- 2 Obtusifoliol + 2 NADPH + 3 O2 => 2 delta8,14 -Sterol + 2 H2O + 2 NADP + 2 Formate + 4 H+ in the cytosol. Sterol Nadph Oxygen Oxidoreductase 14 Methyl Cleaving, encoded by mmob:F6R98_20975.
- 2 Lanosterol + 2 NADPH + 3 O2 => 2 4,4-Dimethyl-5alpha-cholesta-8,14,24-trien-3beta-ol + 2 H2O + 2 NADP + 2 Formate + 4 H+ in the cytosol. Lanosterol Nadph Oxygen Oxidoreductase 14 Methyl Cleaving, encoded by mmob:F6R98_20975.
- 2-Oxobutyrate + 2-Hydroxyethyl-ThPP <=> 2-Aceto-2-hydroxybutanoate + TPP in the cytosol. (S)-2-Aceto-2-hydroxybutanoate pyruvate-lyase (carboxylating) (EC 2.2.1.6), encoded by cdc:CD196_1437.
- Pyruvate + 2-Hydroxyethyl-ThPP <=> TPP + ALCTT in the cytosol. 2-Acetolactate pyruvate-lyase (carboxylating) (EC 2.2.1.6), encoded by cdc:CD196_1437.
- (2Z,6Z,10Z,14Z,18Z,22Z,26Z,30Z,34E,38E)-3,7,11,15,19,23,27,31,35,39,43-undecamethyltetratetraconta-2,6,10,14,18,22,26,30,34,38,42-undecaen-1-yl phosphate + UDP-glucose <=> alpha-D-Glucopyranosyl-diphospho-ditrans,octacis-undecaprenol + UMP in the cytosol. UDP-glucose:ditrans,octacis-undecaprenyl-phosphate glucose phosphotransferase (EC 2.7.8.31), encoded by pbor:BSF38_00473.
- 5beta-Cholestane-3alpha,7alpha,26-triol + NAD <=> 3alpha,7alpha-Dihydroxy-5beta-cholestan-26-al + NADH + H+ in the cytosol. rxn03282 (EC 1.1.1.1), encoded by pfu:PF0075 or toc:Toce_0214.
- H2O + NAD + 3alpha,7alpha-Dihydroxy-5beta-cholestan-26-al <=> 3alpha,7alpha-Dihydroxy-5beta-cholestanate + NADH + 2 H+ in the cytosol. 3alpha,7alpha-Dihydroxy-5beta-cholestan-26-al:NAD+ oxidoreductase (EC 1.2.1.3), encoded by cdc:CD196_2070.
- Cobalt-precorrin 6B + 2 S-Adenosyl-L-methionine <=> Cobalt-precorrin 8 + CO2 + 2 S-Adenosyl-homocysteine + H+ in the cytosol. precorrin-6Y C5,15-methyltransferase (decarboxylating) (EC 2.1.1.132), encoded by cdc:CD196_3203 or cdf:CD630_34280.
- NAD + 4-(Phosphonooxy)-threonine => NADH + CO2 + 3-Amino-2-oxopropyl phosphate in the cytosol. 4-(phosphonooxy)threonine:NAD oxidoreductase (EC 1.1.1.262), encoded by rhj:HZY79_12550.
- Se-Methylselenocysteine + (5-L-Glutamyl)-peptide <=> 5-L-Glutamyl-Se-methylselenocysteine + Peptide in the cytosol. (5-L-Glutamyl)-Peptide:Se-Methylselenocysteine 5-Glutamyltransferase (EC 2.3.2.2), encoded by cdf:CD630_15340.
- Leukotriene C4 + H2O <=> LTD4 + 2-Aminoglutaric acid in the cytosol. gamma-glutamyltranspeptidase family protein (EC 2.3.2.2), encoded by cdf:CD630_15340.
- 2-Aminoglutaric acid + H+ + L-3-Cyanoalanine => gamma-Glutamyl-3-aminopropiononitrile + H2O + CO2 in the cytosol. Gamma Glutamyl Beta Aminopropiononitrile Amidohydrolase, encoded by cdf:CD630_15340.
- Adenosine 3-5-bisphosphate + H2O => Phosphate + AMP in the cytosol. 3'(2'),5'-BISPHOSPHATE-NUCLEOTIDASE-RXN (EC 3.1.3.7), encoded by oho:Oweho_1258 or txy:Thexy_1257 or dal:Dalk_2742 or kst:KSMBR1_2007 or cdc:CD196_1175.
- Purine + Ribose 1-phosphate => Nebularine + Phosphate in the cytosol. Purine-Nucleoside:Phosphate Ribosyltransferase (EC 2.4.2.1), encoded by cdc:CD196_1084 or ols:Olsu_1422.
- H2O + 2 NAD + L-Histidinol <=> 2 NADH + 3 H+ + L-Histidine in the cytosol. Histidinol dehydrogenase (EC 1.1.1.23), encoded by cdf:CD630_15820.
- N-Acetyl-beta-D-glucosamine + ATP <=> 2-acetamido-2-deoxy-1-O-phosphonato-alpha-D-glucopyranose + ADP + H+ in the cytosol. ATP:N-acetyl-D-glucosamine 1-phosphotransferase (EC 2.7.1.162), encoded by rtr:RTCIAT899_CH00165 or mro:MROS_1678.
- 4 Cytochrome c2+ + O2 + 4 H+ <=> 4 Cytochrome c3+ + 2 H2O in the cytosol. Cytochrome C Oxidase (EC 1.7.2.1, 1.9.3.1), encoded by hhy:Halhy_4875.
- Methanol + H2O2 => Formaldehyde + 2 H2O in the cytosol. Methanol Hydrogen Peroxide Oxidoreductase (EC 1.11.1.21, 1.11.1.6, 1.11.1.7), encoded by rsa:RSal33209_0845.
- Se-Adenosylselenohomocysteine + H2O <=> Selenohomocysteine + Adenosine in the cytosol. Se-Adenosylselenohomocysteine hydrolase (EC 3.3.1.1), encoded by prg:RB151_009590.
- [Protein]-L-serine + UDP-N-acetylglucosamine <=> [Protein]-3-O-(N-acetyl-D-glucosaminyl)-L-serine + UDP in the cytosol. UDP-N-acetyl-D-glucosamine:protein-O-beta-N-acetyl-D-glucosaminyl transferase (EC 2.4.1.255), encoded by aba:Acid345_4728.
- ATP + D-Fructose <=> ADP + H+ + D-fructose-6-phosphate in the cytosol. Fructokinase (EC 2.7.1.1, 2.7.1.4), encoded by cdc:CD196_1726 or cdf:CD630_18060.
- Monocarboxylic acid amide + H2O <=> NH3 + Carboxylic acid in the cytosol. Monocarboxylic acid amide amidohydrolase (EC 3.5.1.4), encoded by vei:Veis_0353 or lagg:B0E33_10030 or fbt:D770_25305.
- Diphthine + ATP + NH3 <=> Diphthamide + ADP + Phosphate + H+ in the cytosol. Diphthine:ammonia ligase (ADP-forming) (EC 6.3.1.14, 6.3.2.22), encoded by pdc:CDIF630_01578.
- tRNA uridine + C15812 + ATP <=> tRNA containing s2U + C15811 + PPi + AMP in the cytosol. [enzyme]-S-sulfanylcysteine:tRNA-uridine sulfurtransferase(ATP-hydrolysing) (EC 2.8.1.4), encoded by pdc:CDIF630_01434 or rxy:Rxyl_1354.
- dTDPglucose <=> dTDP-galactose in the cytosol. dTDPglucose 4-epimerase (EC 5.1.3.2), encoded by cdf:CD630_27140.
- H+ + 5 PRPP + 3 Quinolinate => 6 PPi + 13 CO + 3 Nicotinate ribonucleotide in the cytosol. Nicotinate Nucleotide Pyrophosphate Phosphoribosyltransferase Carboxylating, encoded by pdc:CDIF630_02610.
- Acetyl-CoA + 2 H+ + Corrinoid <=> CoA + CO + Methylcorrinoid in the cytosol. acetyl-CoA:corrinoid protein O-acetyltransferase (EC 2.3.1.169), encoded by cdf:CD630_07280.
- Citrate <=> Isocitrate in the cytosol. Aconitate Hydratase, Glyoxysome (EC 4.2.1.3), encoded by cdf:CD630_08330.
- 2-Propyn-1-al + H2O + NAD <=> Propynoate + NADH + 2 H+ in the cytosol. 2-Propyn-1-al:NAD+ oxidoreductase (EC 1.2.1.3), encoded by cdc:CD196_2070.
- H2O + AIR => 2 Formate + 4 H+ + 4-Amino-5-phosphomethyl-2-methylpyrimidine in the cytosol. 4-amino-2-methyl-5-phosphomethylpyrimidine synthetase, no gene assigned.
- H2O [extracellular] + 2 K+ [extracellular] + 3 Na+ [extracellular] + ATP [cytosol] <=> 2 K+ [cytosol] + 3 Na+ [cytosol] + ADP [cytosol] + Phosphate [cytosol] + H+ [cytosol]. Sodium Pump (EC 3.6.3.9, 7.2.2.l), no gene assigned.
- O2 + 2 Nitrite => 2 Nitrate + 2 H+ in the cytosol. nitrite oxidase, no gene assigned.
- NADH-P-OR-NOP + O2 + 2 H+ + ABEE <=> p-Aminophenol + NAD(P)+ + H2O + CO2 in the cytosol. 4-Aminobenzoate Hydroxylase (EC 1.14.13.27), no gene assigned.
- O2 + 2 H+ + 4-Hydroxybenzoate + NADH-P-OR-NOP <=> H2O + CO2 + Quinol + NAD(P)+ in the cytosol. 4-Hydroxybenzoate,Nad(P)H:Oxygen Oxidoreductase (1-Hydroxylating, Decarboxylating) (EC 1.14.13.64), no gene assigned.
- 1,2-Diacyl-sn-glycerol ditetradecanoyl + UDP-glucose <=> Monoglucosyl-1,2 dimyristoylglycerol + UDP in the cytosol. myristoyl-UDP-glucosyltransferase (monoglucosyl), no gene assigned.
- 0.005 Phosphatidylglycerol dioctadecanoyl + 0.005 Diglucosyl-1,2 dipalmitoylglycerol + 0.005 Diglucosyl-1,2 dimyristoylglycerol + 0.005 Monoglucosyl-1,2 dipalmitoylglycerol + 0.005 Phosphatidylglycerophosphate ditetradecanoyl + 0.005 Phosphatidylglycerophosphate dihexadecanoyl + 0.005 Monoglucosyl-1,2 dimyristoylglycerol => Lipid in the cytosol. Lipid composition, no gene assigned.
- UDP-glucose + Monoglucosyl-1,2 dimyristoylglycerol <=> UDP + Diglucosyl-1,2 dimyristoylglycerol in the cytosol. myristoyl-UDP-glucosyltransferase (diglucosyl), no gene assigned.
- ATP + 1,2-Diacyl-sn-glycerol ditetradecanoyl <=> 1,2-ditetradecanoyl-sn-glycerol 3-phosphate + ADP in the cytosol. diacylglycerol kinase (n-C14:0) (EC 2.7.1.107), no gene assigned.
- CDP-1,2-ditetradecanoylglycerol + H2O <=> CMP + H+ + 1,2-ditetradecanoyl-sn-glycerol 3-phosphate in the cytosol. CDP-Diacylglycerol pyrophostatase (n-C14:0) (EC 3.6.1.26), no gene assigned.
- H2O + 1,2-ditetradecanoyl-sn-glycerol 3-phosphate <=> 1-tetradecanoyl-sn-glycerol 3-phosphate + 2 H+ + Myristic acid in the cytosol. Phospholipase A2 (phosphatidate, n-C14:0) (periplasm) (EC 3.1.1.4), no gene assigned.
- H2O + 1-tetradecanoyl-sn-glycerol 3-phosphate <=> H+ + Glycerol-3-phosphate + Myristic acid in the cytosol. Lysophospholipase L1 (2-acylglycerophosphotidate, n-C14:0) (periplasm) (EC 3.1.1.5), no gene assigned.
- 2-hexadecanoyl-sn-glycerol 3-phosphate + H2O <=> 2 H+ + Glycerol-3-phosphate + Palmitate in the cytosol. Lysophospholipase L2 (2-acylglycerophosphotidate, n-C16:0) (EC 3.1.1.5), no gene assigned.
- CDP-1,2-dihexadecanoylglycerol + Glycerol-3-phosphate <=> Phosphatidylglycerophosphate dihexadecanoyl + CMP in the cytosol. Phosphatidylglycerol synthase (n-C16:0) (EC 2.7.8.5), no gene assigned.
- 1-octadecanoyl-sn-glycerol 3-phosphate + H2O <=> ocdca + H+ + Glycerol-3-phosphate in the cytosol. Lysophospholipase L1 (2-acylglycerophosphotidate, n-C18:0) (periplasm) (EC 3.1.1.5), no gene assigned.
- CDP-1,2-ditetradecanoylglycerol + Glycerol-3-phosphate <=> Phosphatidylglycerophosphate ditetradecanoyl + CMP in the cytosol. Phosphatidylglycerol synthase (n-C14:0) (EC 2.7.8.5), no gene assigned.
- H2O + 1,2-dioctadecanoyl-sn-glycerol 3-phosphate <=> 2 H+ + ocdca + 1-octadecanoyl-sn-glycerol 3-phosphate in the cytosol. Phospholipase A2 (phosphatidate, n-C18:0) (periplasm) (EC 3.1.1.4), no gene assigned.
- H2O + 1,2-dihexadecanoyl-sn-glycerol 3-phosphate <=> H+ + Palmitate + 2-hexadecanoyl-sn-glycerol 3-phosphate in the cytosol. Phospholipase A1 (phosphatidate, n-C16:0) (periplasm) (EC 3.1.1.32), no gene assigned.
- CDP-1,2-dihexadecanoylglycerol + H2O <=> 1,2-dihexadecanoyl-sn-glycerol 3-phosphate + CMP + H+ in the cytosol. CDP-Diacylglycerol pyrophostatase (n-C16:0) (EC 3.6.1.26), no gene assigned.
- 1,2-Diacyl-sn-glycerol dihexadecanoyl + ATP <=> ADP + 1,2-dihexadecanoyl-sn-glycerol 3-phosphate in the cytosol. diacylglycerol kinase (n-C16:0) (EC 2.7.1.107), no gene assigned.
- N-Acetyl-beta-D-mannosaminyl-1,4-N-acetyl-D- glucosaminyldiphosphoundecaprenol + CDPglycerol => Teichoic acid + CMP in the cytosol. Teichoic acid biosynthesis, no gene assigned.
- 1.5 generic peptidoglycan (mass) + 0.05 Teichoic acid => Cell Wall polymer in the cytosol. Gram positive cell wall biosynthesis, no gene assigned.
- 3 O2 + 6 H+ + ProtoporphyrinogenIX <=> 6 H2O + Protoporphyrin in the cytosol. Protoporphyrinogen oxidase (EC 1.3.3.4), no gene assigned.
- Fenchyl alcohol + NADP + H+ <=> (R)-(+)-Citronellal + NADPH in the cytosol. alcohol dehydrogenase [NAD(P)+] (EC 1.1.1.71), no gene assigned.
- H2O + NADP + (R)-(+)-Citronellal <=> NADPH + Decanoate in the cytosol. Aldehyde Dehydrogenase [Nad(P)+] (EC 1.2.1.5), no gene assigned.
- 0.5 CTP + 0.5 UTP + 2 ATP + 0.5 GTP + H2O => RNA transcription + 2 ADP + 2 Phosphate + PPi in the cytosol. RNA transcription, no gene assigned.
- dATP + 0.5 dCTP + TTP + 0.5 dGTP + 4 ATP + H2O => DNA replication + 4 ADP + 4 Phosphate + PPi in the cytosol. DNA replication, no gene assigned.
- Undecaprenyl-diphospho-N-acetylmuramoyl-(N-acetylglucosamine)-L-alanyl-gamma-D-glutamyl-L-lysyl-D-alanyl-D-alanine + Undecaprenyl-diphospho-N-acetylmuramoyl--N-acetylglucosamine-L-ala-D-glu-meso-2-6-diaminopimeloyl-D-ala-D-ala + 4 ATP + H2O => generic peptidoglycan (mass) + Bactoprenyl diphosphate + 0.5 D-Alanine + 4 ADP + 4 Phosphate in the cytosol. Peptidoglycan synthesis, no gene assigned.
- UDP-glucose + 1,2-Diacyl-sn-glycerol dihexadecanoyl <=> UDP + Monoglucosyl-1,2 dipalmitoylglycerol in the cytosol. palmitoyl-UDP-glucosyltransferase (monoglucosyl), no gene assigned.
- UDP-glucose + Monoglucosyl-1,2 dipalmitoylglycerol <=> UDP + Diglucosyl-1,2 dipalmitoylglycerol in the cytosol. palmitoyl-UDP-glucosyltransferase (diglucosyl), no gene assigned.
- 40 H2O + 40 ATP + N2 + 12 Reduced-ferredoxins <=> 40 ADP + 40 Phosphate + 2 NH3 + 26 H+ + 3 H2 + 12 Oxidized-ferredoxins in the cytosol. rxn41598_c (EC 1.18.6.2), no gene assigned.
- 1,2-Dihydroxy-1,2-dihydrophenylacetyl-CoA + 2 H2O + CoA <=> Acetyl-CoA + H+ + (3S)-3-Hydroxyadipyl-CoA + H2 in the cytosol. 1,2-Dihydroxy-1,2-dihydrophenylacetyl-CoA Hydratase/Isomerase/Ketothiolase complex, no gene assigned.
- Carboxybiotin-carboxyl-carrier protein + Acetyl-CoA <=> Malonyl-CoA + Holo-[carboxylase] in the cytosol. Acetyl-Coa Carboxylase (Biotin-Dependent) (EC 6.4.1.2), encoded by cdf:CD630_19370 or cdf:CD630_19360.
- octanoate + 2 NADPH + 3 H+ + Malonyl-CoA => Decanoate + H2O + 2 NADP + CoA + CO2 in the cytosol. fatty acid synthase (n-C10:0), no gene assigned.
- 16 NADPH + Acetyl-CoA + 23 H+ + 8 Malonyl-CoA => 7 H2O + 16 NADP + 9 CoA + 8 CO2 + ocdca in the cytosol. B-Ketoacyl Synthetase (Octadecanoate), no gene assigned.
- 15 NADPH + Acetyl-CoA + 22 H+ + 8 Malonyl-CoA <=> 7 H2O + 15 NADP + 9 CoA + 8 CO2 + octadecenoate in the cytosol. b-ketoacyl synthetase (n-C18:1), no gene assigned.
- octadecenoate + 8 H2O + ATP + 8 NAD + 9 CoA + 7 FAD <=> 8 NADH + PPi + AMP + 9 Acetyl-CoA + 9 H+ + 7 FADH2 in the cytosol. Fatty acid oxidation (octadecenoate), no gene assigned.
- H2O + 7 ATP + 14 NADPH + 8 Acetyl-CoA + 6 H+ => 14 NADP + 7 ADP + 7 Phosphate + 8 CoA + Palmitate in the cytosol. FA_Synth, no gene assigned.
- 12 NADPH + Acetyl-CoA + 17 H+ + 6 Malonyl-CoA => Myristic acid + 5 H2O + 12 NADP + 7 CoA + 6 CO2 in the cytosol. b-ketoacyl synthetase (n-C14:0), no gene assigned.
- 6 NADPH + Acetyl-CoA + 8 H+ + 3 Malonyl-CoA => 2 H2O + 6 NADP + 4 CoA + 3 CO2 + octanoate in the cytosol. fatty acid synthase (n-C8:0), lumped reaction, no gene assigned.
- 0.005 BIOT + 0.005 PAN + 0.005 Pyridoxol + 0.005 Folate + 0.005 Nicotinamide + 0.005 ABEE + 0.005 Riboflavin + 0.005 Thiamin + 0.005 Co2+ + 0.005 Mn2+ + 0.005 Mg + 0.005 Na+ + 0.005 Ca2+ + 0.005 Fe2+ + 0.005 K+ + 0.005 Cl- + 0.005 Acetyl-CoA + 0.0005 CoA + 0.0005 FAD + 0.005 NAD + 0.005 NADH + 0.005 NADP + 0.005 NADPH + 0.005 ATP + 0.005 ADP + 0.5 Phosphate + 0.005 PPi + 0.005 GTP + 0.005 GDP => Cofactor Pool in the cytosol. Cofactor Pool, no gene assigned.
- ATP + H2CO3 + Holo-[carboxylase] <=> ADP + Phosphate + H+ + Carboxybiotin-carboxyl-carrier protein in the cytosol. biotin carboxylase (EC 6.3.4.14), encoded by cdf:CD630_19380.
- O2 + Phenylacetyl-CoA + H2 <=> 1,2-Dihydroxy-1,2-dihydrophenylacetyl-CoA in the cytosol. Phenylacetyl-CoA oxygenase/reductase, no gene assigned.
- 2 Phosphatidylglycerol dioctadecanoyl <=> cardiolipin tetraoctadecanoyl + Glycerol in the cytosol. cardiolipin synthase (periplasmic, n-C18:0), no gene assigned.
- cardiolipin tetraoctadecanoyl + H2O <=> 1,2-dioctadecanoyl-sn-glycerol 3-phosphate + Phosphatidylglycerol dioctadecanoyl in the cytosol. cardiolipin hydrolase (periplasm, n-C18:0), no gene assigned.